Biosynthesis of type II polyketide products in Nocardiopsis alba (strain ATCC BAA-2165 / BE74)
Subsystem of Path2Models BMID000000142465, a genome-scale metabolic model of Nocardiopsis alba (strain ATCC BAA-2165 / BE74). It holds 2 reactions and 4 genes.
The model assigns no subsystems; reactions are grouped by the KEGG pathway of their KEGG reaction, so a group may be only a fragment of its pathway. Arrows are two-way because the pipeline did not curate directions.

- 2 H(+) + NADH(2-) + flavin mononucleotide <=> FMNH2 + NAD(+) in the intracellular. FMNH2:NAD+ oxidoreductase (EC 1.5.1.-, 1.5.1.29, 1.5.1.39, 1.5.1.41, 1.5.1.42), encoded by B005_0881 or B005_3977 or B005_5170.
- H2O + Octaketide bicyclic intermediate <=> 7,9,12-Octaketide intermediate 3 in the intracellular. R09305 (EC 4.-.-.-), encoded by B005_3938.

Genes: B005_0881, B005_3977, B005_5170, B005_3938